target_model_Cluster30_nrps (kaist-sbml/gem): Cell Envelope Biosynthesis (part 1 of 3)
Organism: an organism or community that the file does not name
228 reactions and 83 genes.

1. 3-oxoacyl-[acyl-carrier-protein] reductase (n-C4:0), EC 1.1.1.100
   Acetoacetyl-ACP + H+ + NADPH ⇌ (3R)-3-Hydroxyacyl-[acyl-carrier protein] + NADP+  (cytoplasm)
   Genes: SAP1_RS18925 or SAP1_RS36100 or SAP1_RS10165 or SAP1_RS31685 or SAP1_RS33310 or SAP1_RS34140 or SAP1_RS18390 or SAP1_RS31985 or SAP1_RS34650 or SAP1_RS12505 or SAP1_RS18925 or SAP1_RS36100 or SAP1_RS32025 or SAP1_RS10165 or SAP1_RS13080 or SAP1_RS33310 or SAP1_RS34140 or SAP1_RS30350 or SAP1_RS12505 or SAP1_RS33175 or SAP1_RS37075 or SAP1_RS05195 or SAP1_RS10165

2. 3-oxoacyl-[acyl-carrier-protein] synthase (n-C5:0)
   Malonyl-[acyl-carrier protein] + Propionyl-ACP (n-C3:0ACP) + H+ → CO2 + 3-Oxopentanoyl-[acyl-carrier protein] + acyl carrier protein  (cytoplasm)
   Genes: SAP1_RS14805 or SAP1_RS12450 or SAP1_RS29905 or SAP1_RS18985 or SAP1_RS15360 or SAP1_RS12025 or SAP1_RS14805 or SAP1_RS14810 or SAP1_RS18960 or SAP1_RS12450 or SAP1_RS29905 or SAP1_RS18985 or SAP1_RS12445 or SAP1_RS15360 or SAP1_RS12025 or SAP1_RS00960

3. 3-oxoacyl-[acyl-carrier-protein] reductase (n-C5:0)
   NADPH + H+ + 3-Oxopentanoyl-[acyl-carrier protein] ⇌ (R)-3-Hydroxypentanoyl-[acyl-carrier protein] + NADP+  (cytoplasm)
   Genes: SAP1_RS18925 or SAP1_RS36100 or SAP1_RS10165 or SAP1_RS31685 or SAP1_RS33310 or SAP1_RS34140 or SAP1_RS18390 or SAP1_RS31985 or SAP1_RS34650 or SAP1_RS12505 or SAP1_RS18925 or SAP1_RS36100 or SAP1_RS32025 or SAP1_RS10165 or SAP1_RS13080 or SAP1_RS33310 or SAP1_RS34140 or SAP1_RS30350 or SAP1_RS12505 or SAP1_RS33175 or SAP1_RS37075 or SAP1_RS05195 or SAP1_RS10165

4. 3-hydroxyacyl-[acyl-carrier-protein] dehydratase (n-C5:0)
   (R)-3-Hydroxypentanoyl-[acyl-carrier protein] → trans-pent-2-enoyl-[acyl-carrier protein] + H2O  (cytoplasm)

5. enoyl-[acyl-carrier-protein] reductase (NADH) (n-C5:0)
   trans-pent-2-enoyl-[acyl-carrier protein] + H+ + NADH → NAD+ + Pentanoyl-ACP (n-C5:0ACP)  (cytoplasm)
   Genes: SAP1_RS12040 or SAP1_RS33315

6. 3-oxoacyl-[acyl-carrier-protein] synthase (n-C7:0)
   Malonyl-[acyl-carrier protein] + Pentanoyl-ACP (n-C5:0ACP) + H+ → 3-Oxoheptanoyl-[acyl-carrier protein] + CO2 + acyl carrier protein  (cytoplasm)
   Genes: SAP1_RS14805 or SAP1_RS12450 or SAP1_RS29905 or SAP1_RS18985 or SAP1_RS15360 or SAP1_RS12025 or SAP1_RS14805 or SAP1_RS14810 or SAP1_RS18960 or SAP1_RS12450 or SAP1_RS29905 or SAP1_RS18985 or SAP1_RS12445 or SAP1_RS15360 or SAP1_RS12025 or SAP1_RS00960

7. 3-oxoacyl-[acyl-carrier-protein] reductase (n-C7:0)
   3-Oxoheptanoyl-[acyl-carrier protein] + H+ + NADPH ⇌ NADP+ + (R)-3-Hydroxyheptanoyl-[acyl-carrier protein]  (cytoplasm)
   Genes: SAP1_RS18925 or SAP1_RS36100 or SAP1_RS10165 or SAP1_RS31685 or SAP1_RS33310 or SAP1_RS34140 or SAP1_RS18390 or SAP1_RS31985 or SAP1_RS34650 or SAP1_RS12505 or SAP1_RS18925 or SAP1_RS36100 or SAP1_RS32025 or SAP1_RS10165 or SAP1_RS13080 or SAP1_RS33310 or SAP1_RS34140 or SAP1_RS30350 or SAP1_RS12505 or SAP1_RS33175 or SAP1_RS37075 or SAP1_RS05195 or SAP1_RS10165

8. 3-hydroxyacyl-[acyl-carrier-protein] dehydratase (n-C7:0)
   (R)-3-Hydroxyheptanoyl-[acyl-carrier protein] → trans-hep-2-enoyl-[acyl-carrier protein] + H2O  (cytoplasm)

9. enoyl-[acyl-carrier-protein] reductase (NADH) (n-C7:0)
   NADH + trans-hep-2-enoyl-[acyl-carrier protein] + H+ → Heptanoyl-ACP (n-C7:0ACP) + NAD+  (cytoplasm)
   Genes: SAP1_RS12040 or SAP1_RS33315

10. 3-oxoacyl-[acyl-carrier-protein] synthase (n-C9:0)
   Heptanoyl-ACP (n-C7:0ACP) + Malonyl-[acyl-carrier protein] + H+ → CO2 + 3-Oxononanoyl-[acyl-carrier protein] + acyl carrier protein  (cytoplasm)
   Genes: SAP1_RS14805 or SAP1_RS12450 or SAP1_RS29905 or SAP1_RS18985 or SAP1_RS15360 or SAP1_RS12025 or SAP1_RS14805 or SAP1_RS14810 or SAP1_RS18960 or SAP1_RS12450 or SAP1_RS29905 or SAP1_RS18985 or SAP1_RS12445 or SAP1_RS15360 or SAP1_RS12025 or SAP1_RS00960

11. 3-oxoacyl-[acyl-carrier-protein] reductase (n-C9:0)
   3-Oxononanoyl-[acyl-carrier protein] + NADPH + H+ ⇌ (R)-3-Hydroxynonanoyl-[acyl-carrier protein] + NADP+  (cytoplasm)
   Genes: SAP1_RS18925 or SAP1_RS36100 or SAP1_RS10165 or SAP1_RS31685 or SAP1_RS33310 or SAP1_RS34140 or SAP1_RS18390 or SAP1_RS31985 or SAP1_RS34650 or SAP1_RS12505 or SAP1_RS18925 or SAP1_RS36100 or SAP1_RS32025 or SAP1_RS10165 or SAP1_RS13080 or SAP1_RS33310 or SAP1_RS34140 or SAP1_RS30350 or SAP1_RS12505 or SAP1_RS33175 or SAP1_RS37075 or SAP1_RS05195 or SAP1_RS10165

12. 3-hydroxyacyl-[acyl-carrier-protein] dehydratase (n-C9:0)
   (R)-3-Hydroxynonanoyl-[acyl-carrier protein] → trans-non-2-enoyl-[acyl-carrier protein] + H2O  (cytoplasm)

13. enoyl-[acyl-carrier-protein] reductase (NADH) (n-C9:0)
   H+ + NADH + trans-non-2-enoyl-[acyl-carrier protein] → NAD+ + Nonanoyl-ACP (n-C9:0ACP)  (cytoplasm)
   Genes: SAP1_RS12040 or SAP1_RS33315

14. 3-oxoacyl-[acyl-carrier-protein] synthase (n-C11:0)
   Malonyl-[acyl-carrier protein] + Nonanoyl-ACP (n-C9:0ACP) + H+ → 3-Oxoundecanoyl-[acyl-carrier protein] + acyl carrier protein + CO2  (cytoplasm)
   Genes: SAP1_RS14805 or SAP1_RS12450 or SAP1_RS29905 or SAP1_RS18985 or SAP1_RS15360 or SAP1_RS12025 or SAP1_RS14805 or SAP1_RS14810 or SAP1_RS18960 or SAP1_RS12450 or SAP1_RS29905 or SAP1_RS18985 or SAP1_RS12445 or SAP1_RS15360 or SAP1_RS12025 or SAP1_RS00960

15. 3-oxoacyl-[acyl-carrier-protein] reductase (n-C11:0)
   3-Oxoundecanoyl-[acyl-carrier protein] + H+ + NADPH ⇌ NADP+ + (R)-3-Hydroxyundecanoyl-[acyl-carrier protein]  (cytoplasm)
   Genes: SAP1_RS18925 or SAP1_RS36100 or SAP1_RS10165 or SAP1_RS31685 or SAP1_RS33310 or SAP1_RS34140 or SAP1_RS18390 or SAP1_RS31985 or SAP1_RS34650 or SAP1_RS12505 or SAP1_RS18925 or SAP1_RS36100 or SAP1_RS32025 or SAP1_RS10165 or SAP1_RS13080 or SAP1_RS33310 or SAP1_RS34140 or SAP1_RS30350 or SAP1_RS12505 or SAP1_RS33175 or SAP1_RS37075 or SAP1_RS05195 or SAP1_RS10165

16. 3-hydroxyacyl-[acyl-carrier-protein] dehydratase (n-C11:0)
   (R)-3-Hydroxyundecanoyl-[acyl-carrier protein] → trans-undec-2-enoyl-[acyl-carrier protein] + H2O  (cytoplasm)

17. enoyl-[acyl-carrier-protein] reductase (NADH) (n-C11:0)
   H+ + trans-undec-2-enoyl-[acyl-carrier protein] + NADH → Undecanoyl-ACP (n-C11:0ACP) + NAD+  (cytoplasm)
   Genes: SAP1_RS12040 or SAP1_RS33315

18. 3-oxoacyl-[acyl-carrier-protein] synthase (n-C13:0)
   Malonyl-[acyl-carrier protein] + Undecanoyl-ACP (n-C11:0ACP) + H+ → acyl carrier protein + 3-Oxotridecanoyl-[acyl-carrier protein] + CO2  (cytoplasm)
   Genes: SAP1_RS14805 or SAP1_RS12450 or SAP1_RS29905 or SAP1_RS18985 or SAP1_RS15360 or SAP1_RS12025 or SAP1_RS14805 or SAP1_RS14810 or SAP1_RS18960 or SAP1_RS12450 or SAP1_RS29905 or SAP1_RS18985 or SAP1_RS12445 or SAP1_RS15360 or SAP1_RS12025 or SAP1_RS00960

19. 3-oxoacyl-[acyl-carrier-protein] reductase (n-C13:0)
   3-Oxotridecanoyl-[acyl-carrier protein] + H+ + NADPH ⇌ NADP+ + (R)-3-Hydroxytridecanoyl-[acyl-carrier protein]  (cytoplasm)
   Genes: SAP1_RS18925 or SAP1_RS36100 or SAP1_RS10165 or SAP1_RS31685 or SAP1_RS33310 or SAP1_RS34140 or SAP1_RS18390 or SAP1_RS31985 or SAP1_RS34650 or SAP1_RS12505 or SAP1_RS18925 or SAP1_RS36100 or SAP1_RS32025 or SAP1_RS10165 or SAP1_RS13080 or SAP1_RS33310 or SAP1_RS34140 or SAP1_RS30350 or SAP1_RS12505 or SAP1_RS33175 or SAP1_RS37075 or SAP1_RS05195 or SAP1_RS10165

20. 3-hydroxyacyl-[acyl-carrier-protein] dehydratase (n-C13:0)
   (R)-3-Hydroxytridecanoyl-[acyl-carrier protein] → trans-tridec-2-enoyl-[acyl-carrier protein] + H2O  (cytoplasm)

21. enoyl-[acyl-carrier-protein] reductase (NADH) (n-C13:0)
   H+ + trans-tridec-2-enoyl-[acyl-carrier protein] + NADH → Tridecanoyl-ACP (n-C13:0ACP) + NAD+  (cytoplasm)
   Genes: SAP1_RS12040 or SAP1_RS33315

22. 3-oxoacyl-[acyl-carrier-protein] synthase (n-C15:0)
   Tridecanoyl-ACP (n-C13:0ACP) + Malonyl-[acyl-carrier protein] + H+ → CO2 + 3-Oxopentadecanoyl-[acyl-carrier protein] + acyl carrier protein  (cytoplasm)
   Genes: SAP1_RS14805 or SAP1_RS12450 or SAP1_RS29905 or SAP1_RS18985 or SAP1_RS15360 or SAP1_RS12025 or SAP1_RS14805 or SAP1_RS14810 or SAP1_RS18960 or SAP1_RS12450 or SAP1_RS29905 or SAP1_RS18985 or SAP1_RS12445 or SAP1_RS15360 or SAP1_RS12025 or SAP1_RS00960

23. 3-oxoacyl-[acyl-carrier-protein] reductase (n-C15:0)
   3-Oxopentadecanoyl-[acyl-carrier protein] + H+ + NADPH ⇌ (R)-3-Hydroxypentadecanoyl-[acyl-carrier protein] + NADP+  (cytoplasm)
   Genes: SAP1_RS18925 or SAP1_RS36100 or SAP1_RS10165 or SAP1_RS31685 or SAP1_RS33310 or SAP1_RS34140 or SAP1_RS18390 or SAP1_RS31985 or SAP1_RS34650 or SAP1_RS12505 or SAP1_RS18925 or SAP1_RS36100 or SAP1_RS32025 or SAP1_RS10165 or SAP1_RS13080 or SAP1_RS33310 or SAP1_RS34140 or SAP1_RS30350 or SAP1_RS12505 or SAP1_RS33175 or SAP1_RS37075 or SAP1_RS05195 or SAP1_RS10165

24. 3-hydroxyacyl-[acyl-carrier-protein] dehydratase (n-C15:0)
   (R)-3-Hydroxypentadecanoyl-[acyl-carrier protein] → H2O + trans-pentadec-2-enoyl-[acyl-carrier protein]  (cytoplasm)

25. enoyl-[acyl-carrier-protein] reductase (NADH) (n-C15:0)
   trans-pentadec-2-enoyl-[acyl-carrier protein] + NADH + H+ → Pentadecanoyl-ACP (n-C15:0ACP) + NAD+  (cytoplasm)
   Genes: SAP1_RS12040 or SAP1_RS33315

26. 3-oxoacyl-[acyl-carrier-protein] synthase (n-C17:0)
   Malonyl-[acyl-carrier protein] + Pentadecanoyl-ACP (n-C15:0ACP) + H+ → 3-Oxoheptadecanoyl-[acyl-carrier protein] + CO2 + acyl carrier protein  (cytoplasm)
   Genes: SAP1_RS14805 or SAP1_RS12450 or SAP1_RS29905 or SAP1_RS18985 or SAP1_RS15360 or SAP1_RS12025 or SAP1_RS14805 or SAP1_RS14810 or SAP1_RS18960 or SAP1_RS12450 or SAP1_RS29905 or SAP1_RS18985 or SAP1_RS12445 or SAP1_RS15360 or SAP1_RS12025 or SAP1_RS00960

27. 3-oxoacyl-[acyl-carrier-protein] reductase (n-C17:0)
   3-Oxoheptadecanoyl-[acyl-carrier protein] + NADPH + H+ ⇌ (R)-3-Hydroxyheptadecanoyl-[acyl-carrier protein] + NADP+  (cytoplasm)
   Genes: SAP1_RS18925 or SAP1_RS36100 or SAP1_RS10165 or SAP1_RS31685 or SAP1_RS33310 or SAP1_RS34140 or SAP1_RS18390 or SAP1_RS31985 or SAP1_RS34650 or SAP1_RS12505 or SAP1_RS18925 or SAP1_RS36100 or SAP1_RS32025 or SAP1_RS10165 or SAP1_RS13080 or SAP1_RS33310 or SAP1_RS34140 or SAP1_RS30350 or SAP1_RS12505 or SAP1_RS33175 or SAP1_RS37075 or SAP1_RS05195 or SAP1_RS10165

28. enoyl-[acyl-carrier-protein] reductase (NADPH) (n-C15:0)
   trans-pentadec-2-enoyl-[acyl-carrier protein] + H+ + NADPH → Pentadecanoyl-ACP (n-C15:0ACP) + NADP+  (cytoplasm)
   Genes: SAP1_RS12040 or SAP1_RS33315

29. enoyl-[acyl-carrier-protein] reductase (NADPH) (n-C13:0)
   trans-tridec-2-enoyl-[acyl-carrier protein] + NADPH + H+ → Tridecanoyl-ACP (n-C13:0ACP) + NADP+  (cytoplasm)
   Genes: SAP1_RS12040 or SAP1_RS33315

30. enoyl-[acyl-carrier-protein] reductase (NADPH) (n-C11:0)
   trans-undec-2-enoyl-[acyl-carrier protein] + H+ + NADPH → Undecanoyl-ACP (n-C11:0ACP) + NADP+  (cytoplasm)
   Genes: SAP1_RS12040 or SAP1_RS33315

31. enoyl-[acyl-carrier-protein] reductase (NADPH) (n-C9:0)
   trans-non-2-enoyl-[acyl-carrier protein] + H+ + NADPH → NADP+ + Nonanoyl-ACP (n-C9:0ACP)  (cytoplasm)
   Genes: SAP1_RS12040 or SAP1_RS33315

32. enoyl-[acyl-carrier-protein] reductase (NADPH) (n-C7:0)
   trans-hep-2-enoyl-[acyl-carrier protein] + NADPH + H+ → NADP+ + Heptanoyl-ACP (n-C7:0ACP)  (cytoplasm)
   Genes: SAP1_RS12040 or SAP1_RS33315

33. enoyl-[acyl-carrier-protein] reductase (NADPH) (n-C5:0)
   trans-pent-2-enoyl-[acyl-carrier protein] + H+ + NADPH → Pentanoyl-ACP (n-C5:0ACP) + NADP+  (cytoplasm)
   Genes: SAP1_RS12040 or SAP1_RS33315

34. 3-oxoacyl-[acyl-carrier-protein] synthase (ante-iso-C7:0)
   Malonyl-[acyl-carrier protein] + Ante-isovaleryl-ACP (ante-iso-C5:0ACP) + H+ → acyl carrier protein + 3-Oxoante-isoheptanoyl-[acyl-carrier protein] + CO2  (cytoplasm)
   Genes: SAP1_RS14805 or SAP1_RS12450 or SAP1_RS29905 or SAP1_RS18985 or SAP1_RS15360 or SAP1_RS12025 or SAP1_RS14805 or SAP1_RS14810 or SAP1_RS18960 or SAP1_RS12450 or SAP1_RS29905 or SAP1_RS18985 or SAP1_RS12445 or SAP1_RS15360 or SAP1_RS12025 or SAP1_RS00960

35. 3-oxoacyl-[acyl-carrier-protein] reductase (ante-iso-C7:0)
   NADPH + H+ + 3-Oxoante-isoheptanoyl-[acyl-carrier protein] ⇌ (R)-3-Hydroxyante-isoheptanoyl-[acyl-carrier protein] + NADP+  (cytoplasm)
   Genes: SAP1_RS18925 or SAP1_RS36100 or SAP1_RS10165 or SAP1_RS31685 or SAP1_RS33310 or SAP1_RS34140 or SAP1_RS18390 or SAP1_RS31985 or SAP1_RS34650 or SAP1_RS12505 or SAP1_RS18925 or SAP1_RS36100 or SAP1_RS32025 or SAP1_RS10165 or SAP1_RS13080 or SAP1_RS33310 or SAP1_RS34140 or SAP1_RS30350 or SAP1_RS12505 or SAP1_RS33175 or SAP1_RS37075 or SAP1_RS05195 or SAP1_RS10165

36. 3-hydroxyacyl-[acyl-carrier-protein] dehydratase (ante-iso-C7:0)
   (R)-3-Hydroxyante-isoheptanoyl-[acyl-carrier protein] → trans-ante-isohep-2-enoyl-[acyl-carrier protein] + H2O  (cytoplasm)

37. enoyl-[acyl-carrier-protein] reductase (NADH) (ante-iso-C7:0)
   trans-ante-isohep-2-enoyl-[acyl-carrier protein] + NADH + H+ → NAD+ + Ante-isoheptanoyl-ACP (ante-iso-C7:0ACP)  (cytoplasm)
   Genes: SAP1_RS12040 or SAP1_RS33315

38. 3-oxoacyl-[acyl-carrier-protein] synthase (ante-iso-C9:0)
   Ante-isoheptanoyl-ACP (ante-iso-C7:0ACP) + Malonyl-[acyl-carrier protein] + H+ → 3-Oxoante-isononanoyl-[acyl-carrier protein] + acyl carrier protein + CO2  (cytoplasm)
   Genes: SAP1_RS14805 or SAP1_RS12450 or SAP1_RS29905 or SAP1_RS18985 or SAP1_RS15360 or SAP1_RS12025 or SAP1_RS14805 or SAP1_RS14810 or SAP1_RS18960 or SAP1_RS12450 or SAP1_RS29905 or SAP1_RS18985 or SAP1_RS12445 or SAP1_RS15360 or SAP1_RS12025 or SAP1_RS00960

39. 3-oxoacyl-[acyl-carrier-protein] reductase (ante-iso-C9:0)
   3-Oxoante-isononanoyl-[acyl-carrier protein] + NADPH + H+ ⇌ NADP+ + (R)-3-Hydroxyante-isononanoyl-[acyl-carrier protein]  (cytoplasm)
   Genes: SAP1_RS18925 or SAP1_RS36100 or SAP1_RS10165 or SAP1_RS31685 or SAP1_RS33310 or SAP1_RS34140 or SAP1_RS18390 or SAP1_RS31985 or SAP1_RS34650 or SAP1_RS12505 or SAP1_RS18925 or SAP1_RS36100 or SAP1_RS32025 or SAP1_RS10165 or SAP1_RS13080 or SAP1_RS33310 or SAP1_RS34140 or SAP1_RS30350 or SAP1_RS12505 or SAP1_RS33175 or SAP1_RS37075 or SAP1_RS05195 or SAP1_RS10165

40. 3-hydroxyacyl-[acyl-carrier-protein] dehydratase (ante-iso-C9:0)
   (R)-3-Hydroxyante-isononanoyl-[acyl-carrier protein] → trans-ante-isonon-2-enoyl-[acyl-carrier protein] + H2O  (cytoplasm)

41. enoyl-[acyl-carrier-protein] reductase (NADH) (ante-iso-C9:0)
   trans-ante-isonon-2-enoyl-[acyl-carrier protein] + NADH + H+ → NAD+ + Ante-isononanoyl-ACP (ante-iso-C9:0ACP)  (cytoplasm)
   Genes: SAP1_RS12040 or SAP1_RS33315

42. 3-oxoacyl-[acyl-carrier-protein] synthase (ante-iso-C11:0)
   Malonyl-[acyl-carrier protein] + H+ + Ante-isononanoyl-ACP (ante-iso-C9:0ACP) → acyl carrier protein + 3-Oxoante-isoundecanoyl-[acyl-carrier protein] + CO2  (cytoplasm)
   Genes: SAP1_RS14805 or SAP1_RS12450 or SAP1_RS29905 or SAP1_RS18985 or SAP1_RS15360 or SAP1_RS12025 or SAP1_RS14805 or SAP1_RS14810 or SAP1_RS18960 or SAP1_RS12450 or SAP1_RS29905 or SAP1_RS18985 or SAP1_RS12445 or SAP1_RS15360 or SAP1_RS12025 or SAP1_RS00960

43. 3-oxoacyl-[acyl-carrier-protein] reductase (ante-iso-C11:0)
   3-Oxoante-isoundecanoyl-[acyl-carrier protein] + H+ + NADPH ⇌ NADP+ + (R)-3-Hydroxyante-isoundecanoyl-[acyl-carrier protein]  (cytoplasm)
   Genes: SAP1_RS18925 or SAP1_RS36100 or SAP1_RS10165 or SAP1_RS31685 or SAP1_RS33310 or SAP1_RS34140 or SAP1_RS18390 or SAP1_RS31985 or SAP1_RS34650 or SAP1_RS12505 or SAP1_RS18925 or SAP1_RS36100 or SAP1_RS32025 or SAP1_RS10165 or SAP1_RS13080 or SAP1_RS33310 or SAP1_RS34140 or SAP1_RS30350 or SAP1_RS12505 or SAP1_RS33175 or SAP1_RS37075 or SAP1_RS05195 or SAP1_RS10165

44. 3-hydroxyacyl-[acyl-carrier-protein] dehydratase (ante-iso-C11:0)
   (R)-3-Hydroxyante-isoundecanoyl-[acyl-carrier protein] → H2O + trans-ante-isoundec-2-enoyl-[acyl-carrier protein]  (cytoplasm)

45. enoyl-[acyl-carrier-protein] reductase (NADH) (ante-iso-C11:0)
   trans-ante-isoundec-2-enoyl-[acyl-carrier protein] + H+ + NADH → Ante-isoundecanoyl-ACP (ante-iso-C11:0ACP) + NAD+  (cytoplasm)
   Genes: SAP1_RS12040 or SAP1_RS33315

46. 3-oxoacyl-[acyl-carrier-protein] synthase (ante-iso-C13:0)
   Malonyl-[acyl-carrier protein] + Ante-isoundecanoyl-ACP (ante-iso-C11:0ACP) + H+ → acyl carrier protein + 3-Oxoante-isotridecanoyl-[acyl-carrier protein] + CO2  (cytoplasm)
   Genes: SAP1_RS14805 or SAP1_RS12450 or SAP1_RS29905 or SAP1_RS18985 or SAP1_RS15360 or SAP1_RS12025 or SAP1_RS14805 or SAP1_RS14810 or SAP1_RS18960 or SAP1_RS12450 or SAP1_RS29905 or SAP1_RS18985 or SAP1_RS12445 or SAP1_RS15360 or SAP1_RS12025 or SAP1_RS00960

47. 3-oxoacyl-[acyl-carrier-protein] reductase (ante-iso-C13:0)
   NADPH + 3-Oxoante-isotridecanoyl-[acyl-carrier protein] + H+ ⇌ (R)-3-Hydroxyante-isotridecanoyl-[acyl-carrier protein] + NADP+  (cytoplasm)
   Genes: SAP1_RS18925 or SAP1_RS36100 or SAP1_RS10165 or SAP1_RS31685 or SAP1_RS33310 or SAP1_RS34140 or SAP1_RS18390 or SAP1_RS31985 or SAP1_RS34650 or SAP1_RS12505 or SAP1_RS18925 or SAP1_RS36100 or SAP1_RS32025 or SAP1_RS10165 or SAP1_RS13080 or SAP1_RS33310 or SAP1_RS34140 or SAP1_RS30350 or SAP1_RS12505 or SAP1_RS33175 or SAP1_RS37075 or SAP1_RS05195 or SAP1_RS10165

48. 3-hydroxyacyl-[acyl-carrier-protein] dehydratase (ante-iso-C13:0)
   (R)-3-Hydroxyante-isotridecanoyl-[acyl-carrier protein] → trans-ante-isotridec-2-enoyl-[acyl-carrier protein] + H2O  (cytoplasm)

49. enoyl-[acyl-carrier-protein] reductase (NADH) (ante-iso-C13:0)
   H+ + trans-ante-isotridec-2-enoyl-[acyl-carrier protein] + NADH → NAD+ + Ante-isotridecanoyl-ACP (ante-iso-C13:0ACP)  (cytoplasm)
   Genes: SAP1_RS12040 or SAP1_RS33315

50. 3-oxoacyl-[acyl-carrier-protein] synthase (ante-iso-C15:0)
   Malonyl-[acyl-carrier protein] + H+ + Ante-isotridecanoyl-ACP (ante-iso-C13:0ACP) → 3-Oxoante-isopentadecanoyl-[acyl-carrier protein] + acyl carrier protein + CO2  (cytoplasm)
   Genes: SAP1_RS14805 or SAP1_RS12450 or SAP1_RS29905 or SAP1_RS18985 or SAP1_RS15360 or SAP1_RS12025 or SAP1_RS14805 or SAP1_RS14810 or SAP1_RS18960 or SAP1_RS12450 or SAP1_RS29905 or SAP1_RS18985 or SAP1_RS12445 or SAP1_RS15360 or SAP1_RS12025 or SAP1_RS00960

51. 3-oxoacyl-[acyl-carrier-protein] reductase (ante-iso-C15:0)
   H+ + NADPH + 3-Oxoante-isopentadecanoyl-[acyl-carrier protein] ⇌ NADP+ + (R)-3-Hydroxyante-isopentadecanoyl-[acyl-carrier protein]  (cytoplasm)
   Genes: SAP1_RS18925 or SAP1_RS36100 or SAP1_RS10165 or SAP1_RS31685 or SAP1_RS33310 or SAP1_RS34140 or SAP1_RS18390 or SAP1_RS31985 or SAP1_RS34650 or SAP1_RS12505 or SAP1_RS18925 or SAP1_RS36100 or SAP1_RS32025 or SAP1_RS10165 or SAP1_RS13080 or SAP1_RS33310 or SAP1_RS34140 or SAP1_RS30350 or SAP1_RS12505 or SAP1_RS33175 or SAP1_RS37075 or SAP1_RS05195 or SAP1_RS10165

52. 3-hydroxyacyl-[acyl-carrier-protein] dehydratase (ante-iso-C15:0)
   (R)-3-Hydroxyante-isopentadecanoyl-[acyl-carrier protein] → trans-ante-isopentadec-2-enoyl-[acyl-carrier protein] + H2O  (cytoplasm)

53. enoyl-[acyl-carrier-protein] reductase (NADH) (ante-iso-C15:0)
   trans-ante-isopentadec-2-enoyl-[acyl-carrier protein] + H+ + NADH → Ante-isopentadecanoyl-ACP (ante-iso-C15:0ACP) + NAD+  (cytoplasm)
   Genes: SAP1_RS12040 or SAP1_RS33315

54. 3-oxoacyl-[acyl-carrier-protein] synthase (ante-iso-C17:0)
   Malonyl-[acyl-carrier protein] + Ante-isopentadecanoyl-ACP (ante-iso-C15:0ACP) + H+ → CO2 + 3-Oxoante-isoheptadecanoyl-[acyl-carrier protein] + acyl carrier protein  (cytoplasm)
   Genes: SAP1_RS14805 or SAP1_RS12450 or SAP1_RS29905 or SAP1_RS18985 or SAP1_RS15360 or SAP1_RS12025 or SAP1_RS14805 or SAP1_RS14810 or SAP1_RS18960 or SAP1_RS12450 or SAP1_RS29905 or SAP1_RS18985 or SAP1_RS12445 or SAP1_RS15360 or SAP1_RS12025 or SAP1_RS00960

55. 3-oxoacyl-[acyl-carrier-protein] reductase (ante-iso-C17:0)
   NADPH + H+ + 3-Oxoante-isoheptadecanoyl-[acyl-carrier protein] ⇌ NADP+ + (R)-3-Hydroxyante-isoheptadecanoyl-[acyl-carrier protein]  (cytoplasm)
   Genes: SAP1_RS18925 or SAP1_RS36100 or SAP1_RS10165 or SAP1_RS31685 or SAP1_RS33310 or SAP1_RS34140 or SAP1_RS18390 or SAP1_RS31985 or SAP1_RS34650 or SAP1_RS12505 or SAP1_RS18925 or SAP1_RS36100 or SAP1_RS32025 or SAP1_RS10165 or SAP1_RS13080 or SAP1_RS33310 or SAP1_RS34140 or SAP1_RS30350 or SAP1_RS12505 or SAP1_RS33175 or SAP1_RS37075 or SAP1_RS05195 or SAP1_RS10165

56. 3-hydroxyacyl-[acyl-carrier-protein] dehydratase (ante-iso-C17:0)
   (R)-3-Hydroxyante-isoheptadecanoyl-[acyl-carrier protein] → trans-ante-isoheptadec-2-enoyl-[acyl-carrier protein] + H2O  (cytoplasm)

57. enoyl-[acyl-carrier-protein] reductase (NADH) (ante-iso-C17:0)
   H+ + NADH + trans-ante-isoheptadec-2-enoyl-[acyl-carrier protein] → Ante-isoheptadecanoyl-ACP (ante-iso-C17:0ACP) + NAD+  (cytoplasm)
   Genes: SAP1_RS12040 or SAP1_RS33315

58. enoyl-[acyl-carrier-protein] reductase (NADPH) (ante-iso-C17:0)
   trans-ante-isoheptadec-2-enoyl-[acyl-carrier protein] + NADPH + H+ → NADP+ + Ante-isoheptadecanoyl-ACP (ante-iso-C17:0ACP)  (cytoplasm)
   Genes: SAP1_RS12040 or SAP1_RS33315

59. enoyl-[acyl-carrier-protein] reductase (NADPH) (ante-iso-C15:0)
   H+ + NADPH + trans-ante-isopentadec-2-enoyl-[acyl-carrier protein] → Ante-isopentadecanoyl-ACP (ante-iso-C15:0ACP) + NADP+  (cytoplasm)
   Genes: SAP1_RS12040 or SAP1_RS33315

60. enoyl-[acyl-carrier-protein] reductase (NADPH) (ante-iso-C13:0)
   trans-ante-isotridec-2-enoyl-[acyl-carrier protein] + H+ + NADPH → NADP+ + Ante-isotridecanoyl-ACP (ante-iso-C13:0ACP)  (cytoplasm)
   Genes: SAP1_RS12040 or SAP1_RS33315

61. enoyl-[acyl-carrier-protein] reductase (NADPH) (ante-iso-C11:0)
   trans-ante-isoundec-2-enoyl-[acyl-carrier protein] + NADPH + H+ → Ante-isoundecanoyl-ACP (ante-iso-C11:0ACP) + NADP+  (cytoplasm)
   Genes: SAP1_RS12040 or SAP1_RS33315

62. enoyl-[acyl-carrier-protein] reductase (NADPH) (ante-iso-C9:0)
   trans-ante-isonon-2-enoyl-[acyl-carrier protein] + H+ + NADPH → Ante-isononanoyl-ACP (ante-iso-C9:0ACP) + NADP+  (cytoplasm)
   Genes: SAP1_RS12040 or SAP1_RS33315

63. enoyl-[acyl-carrier-protein] reductase (NADPH) (ante-iso-C7:0)
   trans-ante-isohep-2-enoyl-[acyl-carrier protein] + NADPH + H+ → Ante-isoheptanoyl-ACP (ante-iso-C7:0ACP) + NADP+  (cytoplasm)
   Genes: SAP1_RS12040 or SAP1_RS33315

64. 3-oxoacyl-[acyl-carrier-protein] synthase (iso-C6:0)
   Malonyl-[acyl-carrier protein] + H+ + Isobutyryl-ACP (iso-C4:0ACP) → acyl carrier protein + 3-Oxoisohexanoyl-[acyl-carrier protein] + CO2  (cytoplasm)
   Genes: SAP1_RS14805 or SAP1_RS12450 or SAP1_RS29905 or SAP1_RS18985 or SAP1_RS15360 or SAP1_RS12025 or SAP1_RS14805 or SAP1_RS14810 or SAP1_RS18960 or SAP1_RS12450 or SAP1_RS29905 or SAP1_RS18985 or SAP1_RS12445 or SAP1_RS15360 or SAP1_RS12025 or SAP1_RS00960

65. 3-oxoacyl-[acyl-carrier-protein] reductase (iso-C6:0)
   NADPH + H+ + 3-Oxoisohexanoyl-[acyl-carrier protein] ⇌ (R)-3-Hydroxyisohexanoyl-[acyl-carrier protein] + NADP+  (cytoplasm)
   Genes: SAP1_RS18925 or SAP1_RS36100 or SAP1_RS10165 or SAP1_RS31685 or SAP1_RS33310 or SAP1_RS34140 or SAP1_RS18390 or SAP1_RS31985 or SAP1_RS34650 or SAP1_RS12505 or SAP1_RS18925 or SAP1_RS36100 or SAP1_RS32025 or SAP1_RS10165 or SAP1_RS13080 or SAP1_RS33310 or SAP1_RS34140 or SAP1_RS30350 or SAP1_RS12505 or SAP1_RS33175 or SAP1_RS37075 or SAP1_RS05195 or SAP1_RS10165

66. 3-hydroxyacyl-[acyl-carrier-protein] dehydratase (iso-C6:0)
   (R)-3-Hydroxyisohexanoyl-[acyl-carrier protein] → H2O + trans-isohex-2-enoyl-[acyl-carrier protein]  (cytoplasm)

67. enoyl-[acyl-carrier-protein] reductase (NADH) (iso-C6:0)
   trans-isohex-2-enoyl-[acyl-carrier protein] + NADH + H+ → NAD+ + Isohexanoyl-ACP (iso-C6:0ACP)  (cytoplasm)
   Genes: SAP1_RS12040 or SAP1_RS33315

68. 3-oxoacyl-[acyl-carrier-protein] synthase (iso-C8:0)
   Malonyl-[acyl-carrier protein] + Isohexanoyl-ACP (iso-C6:0ACP) + H+ → 3-Oxoisooctanoyl-[acyl-carrier protein] + CO2 + acyl carrier protein  (cytoplasm)
   Genes: SAP1_RS14805 or SAP1_RS12450 or SAP1_RS29905 or SAP1_RS18985 or SAP1_RS15360 or SAP1_RS12025 or SAP1_RS14805 or SAP1_RS14810 or SAP1_RS18960 or SAP1_RS12450 or SAP1_RS29905 or SAP1_RS18985 or SAP1_RS12445 or SAP1_RS15360 or SAP1_RS12025 or SAP1_RS00960

69. 3-oxoacyl-[acyl-carrier-protein] reductase (iso-C8:0)
   3-Oxoisooctanoyl-[acyl-carrier protein] + NADPH + H+ ⇌ (R)-3-Hydroxyisooctanoyl-[acyl-carrier protein] + NADP+  (cytoplasm)
   Genes: SAP1_RS18925 or SAP1_RS36100 or SAP1_RS10165 or SAP1_RS31685 or SAP1_RS33310 or SAP1_RS34140 or SAP1_RS18390 or SAP1_RS31985 or SAP1_RS34650 or SAP1_RS12505 or SAP1_RS18925 or SAP1_RS36100 or SAP1_RS32025 or SAP1_RS10165 or SAP1_RS13080 or SAP1_RS33310 or SAP1_RS34140 or SAP1_RS30350 or SAP1_RS12505 or SAP1_RS33175 or SAP1_RS37075 or SAP1_RS05195 or SAP1_RS10165

70. 3-hydroxyacyl-[acyl-carrier-protein] dehydratase (iso-C8:0)
   (R)-3-Hydroxyisooctanoyl-[acyl-carrier protein] → trans-isooct-2-enoyl-[acyl-carrier protein] + H2O  (cytoplasm)

71. enoyl-[acyl-carrier-protein] reductase (NADH) (iso-C8:0)
   H+ + trans-isooct-2-enoyl-[acyl-carrier protein] + NADH → Isooctanoyl-ACP (iso-C8:0ACP) + NAD+  (cytoplasm)
   Genes: SAP1_RS12040 or SAP1_RS33315

72. 3-oxoacyl-[acyl-carrier-protein] synthase (iso-C10:0)
   Malonyl-[acyl-carrier protein] + Isooctanoyl-ACP (iso-C8:0ACP) + H+ → 3-Oxoisodecanoyl-[acyl-carrier protein] + CO2 + acyl carrier protein  (cytoplasm)
   Genes: SAP1_RS14805 or SAP1_RS12450 or SAP1_RS29905 or SAP1_RS18985 or SAP1_RS15360 or SAP1_RS12025 or SAP1_RS14805 or SAP1_RS14810 or SAP1_RS18960 or SAP1_RS12450 or SAP1_RS29905 or SAP1_RS18985 or SAP1_RS12445 or SAP1_RS15360 or SAP1_RS12025 or SAP1_RS00960

73. 3-oxoacyl-[acyl-carrier-protein] reductase (iso-C10:0)
   3-Oxoisodecanoyl-[acyl-carrier protein] + NADPH + H+ ⇌ (R)-3-Hydroxyisodecanoyl-[acyl-carrier protein] + NADP+  (cytoplasm)
   Genes: SAP1_RS18925 or SAP1_RS36100 or SAP1_RS10165 or SAP1_RS31685 or SAP1_RS33310 or SAP1_RS34140 or SAP1_RS18390 or SAP1_RS31985 or SAP1_RS34650 or SAP1_RS12505 or SAP1_RS18925 or SAP1_RS36100 or SAP1_RS32025 or SAP1_RS10165 or SAP1_RS13080 or SAP1_RS33310 or SAP1_RS34140 or SAP1_RS30350 or SAP1_RS12505 or SAP1_RS33175 or SAP1_RS37075 or SAP1_RS05195 or SAP1_RS10165

74. 3-hydroxyacyl-[acyl-carrier-protein] dehydratase (iso-C10:0)
   (R)-3-Hydroxyisodecanoyl-[acyl-carrier protein] → trans-isodec-2-enoyl-[acyl-carrier protein] + H2O  (cytoplasm)

75. enoyl-[acyl-carrier-protein] reductase (NADH) (iso-C10:0)
   NADH + H+ + trans-isodec-2-enoyl-[acyl-carrier protein] → Isodecanoyl-ACP (iso-C10:0ACP) + NAD+  (cytoplasm)
   Genes: SAP1_RS12040 or SAP1_RS33315

76. 3-oxoacyl-[acyl-carrier-protein] synthase (iso-C12:0)
   Isodecanoyl-ACP (iso-C10:0ACP) + Malonyl-[acyl-carrier protein] + H+ → acyl carrier protein + 3-Oxoisododecanoyl-[acyl-carrier protein] + CO2  (cytoplasm)
   Genes: SAP1_RS14805 or SAP1_RS12450 or SAP1_RS29905 or SAP1_RS18985 or SAP1_RS15360 or SAP1_RS12025 or SAP1_RS14805 or SAP1_RS14810 or SAP1_RS18960 or SAP1_RS12450 or SAP1_RS29905 or SAP1_RS18985 or SAP1_RS12445 or SAP1_RS15360 or SAP1_RS12025 or SAP1_RS00960

77. 3-oxoacyl-[acyl-carrier-protein] reductase (iso-C12:0)
   NADPH + H+ + 3-Oxoisododecanoyl-[acyl-carrier protein] ⇌ (R)-3-Hydroxyisododecanoyl-[acyl-carrier protein] + NADP+  (cytoplasm)
   Genes: SAP1_RS18925 or SAP1_RS36100 or SAP1_RS10165 or SAP1_RS31685 or SAP1_RS33310 or SAP1_RS34140 or SAP1_RS18390 or SAP1_RS31985 or SAP1_RS34650 or SAP1_RS12505 or SAP1_RS18925 or SAP1_RS36100 or SAP1_RS32025 or SAP1_RS10165 or SAP1_RS13080 or SAP1_RS33310 or SAP1_RS34140 or SAP1_RS30350 or SAP1_RS12505 or SAP1_RS33175 or SAP1_RS37075 or SAP1_RS05195 or SAP1_RS10165

78. 3-hydroxyacyl-[acyl-carrier-protein] dehydratase (iso-C12:0)
   (R)-3-Hydroxyisododecanoyl-[acyl-carrier protein] → trans-isododec-2-enoyl-[acyl-carrier protein] + H2O  (cytoplasm)

79. enoyl-[acyl-carrier-protein] reductase (NADH) (iso-C12:0)
   trans-isododec-2-enoyl-[acyl-carrier protein] + NADH + H+ → Isododecanoyl-ACP (iso-C12:0ACP) + NAD+  (cytoplasm)
   Genes: SAP1_RS12040 or SAP1_RS33315

80. 3-oxoacyl-[acyl-carrier-protein] synthase (iso-C14:0)
   Malonyl-[acyl-carrier protein] + Isododecanoyl-ACP (iso-C12:0ACP) + H+ → 3-Oxoisotetradecanoyl-[acyl-carrier protein] + acyl carrier protein + CO2  (cytoplasm)
   Genes: SAP1_RS14805 or SAP1_RS12450 or SAP1_RS29905 or SAP1_RS18985 or SAP1_RS15360 or SAP1_RS12025 or SAP1_RS14805 or SAP1_RS14810 or SAP1_RS18960 or SAP1_RS12450 or SAP1_RS29905 or SAP1_RS18985 or SAP1_RS12445 or SAP1_RS15360 or SAP1_RS12025 or SAP1_RS00960